673.18 (emmamglass/ProbioticsAndWomensHealth): One carbon pool by folate
Organism: Grimontia hollisae
14 reactions and 16 genes.
The model file names no subsystems; reactions are grouped by the subsystem or pathway that their identifiers have in BiGG, VMH, KEGG or MetaCyc, so a group may be only a fragment of its pathway.
The model names genes by KEGG entries, such as nio:NITINOP_1918. These are probably homologs, not this organism's own genes.

- 5-Formyltetrahydrofolate + H+ → H2O + 5-10-Methenyltetrahydrofolate in the cytosol. RXN-6321 (EC 2.1.2.10), encoded by nio:NITINOP_1918 or gho:AL542_01145.
- H+ + 10-Formyltetrahydrofolate ⇌ H2O + 5-10-Methenyltetrahydrofolate in the cytosol. Methenyltetrahydrofolate Cyclohydrolase (EC 3.5.4.9), encoded by gho:AL542_04810.
- NADPH + 5-10-Methenyltetrahydrofolate ⇌ NADP + 5-10-Methylenetetrahydrofolate in the cytosol. Methylenetetrahydrofolate Dehydrogenase (Nadp+) (EC 1.5.1.5), encoded by gho:AL542_04810.
- NADH + H+ + 5-10-Methylenetetrahydrofolate ⇌ 5-Methyltetrahydrofolate + NAD in the cytosol. 5-Methyltetrahydrofolate:Nad+ Oxidoreductase (EC 1.5.1.20), encoded by gho:AL542_08460 or bbar:RHAL1_02630.
- NADPH + H+ + 5-10-Methylenetetrahydrofolate ⇌ NADP + 5-Methyltetrahydrofolate in the cytosol. 5,10-methylenetetrahydrofolate reductase (FADH)-(NADP) (EC 1.5.1.20), encoded by gho:AL542_08460 or bbar:RHAL1_02630.
- 2 H+ + Tetrahydrofolate + N-Formyl-GAR ⇌ GAR + H2O + 5-10-Methenyltetrahydrofolate in the cytosol. N2-Formyl-N1-(5-phospho-D-ribosyl)glycinamide formyltransferase (EC 2.1.2.2), encoded by gho:AL542_05820 or gho:AL542_16275.
- 10-Formyltetrahydrofolate + L-Methionyl-tRNA ⇌ N-Formylmethionyl-tRNA + H+ + Tetrahydrofolate in the cytosol. 10-Formyltetrahydrofolate:L-methionyl-tRNA N-formyltransferase (EC 2.1.2.9), encoded by eat:EAT1b_2867 or srb:P148_SR1C001G0826 or mms:mma_0748 or haxi:HAALTHF_00280n or gho:AL542_09845.
- Folate + 2 NADPH + 2 H+ ⇌ 2 NADP + Tetrahydrofolate in the cytosol. 5,6,7,8-Tetrahydrofolate:Nadp+ Oxidoreductase (EC 1.5.1.3), encoded by this:HZT40_08735 or gho:AL542_11640.
- NADP + Tetrahydrofolate ⇌ NADPH + H+ + Dihydrofolate in the cytosol. 5,6,7,8-tetrahydrofolate:NADP+ oxidoreductase (EC 1.5.1.3), encoded by this:HZT40_08735 or gho:AL542_11640 or gho:AL542_01720.
- Dihydrofolate + NAD ⇌ NADH + H+ + Folate in the cytosol. Dihydrofolate:NAD+ oxidoreductase (EC 1.5.1.3), encoded by this:HZT40_08735 or gho:AL542_11640.
- 2 NAD + Tetrahydrofolate ⇌ 2 NADH + 2 H+ + Folate in the cytosol. 5,6,7,8-Tetrahydrofolate:NAD+ oxidoreductase (EC 1.5.1.3), encoded by this:HZT40_08735 or gho:AL542_11640.
- NADP + Dihydrofolate ⇌ NADPH + H+ + Folate in the cytosol. Dihydrofolate:NADP+ oxidoreductase (EC 1.5.1.3), encoded by this:HZT40_08735 or gho:AL542_11640.
- NADH + H+ + Dihydrofolate ⇌ NAD + Tetrahydrofolate in the cytosol. 5,6,7,8-Tetrahydrofolate:NAD+ oxidoreductase (EC 1.5.1.3), encoded by this:HZT40_08735 or gho:AL542_11640 or gho:AL542_01720.
- ATP + 5-Formyltetrahydrofolate → ADP + Phosphate + 5-10-Methenyltetrahydrofolate in the cytosol. 5-Formyltetrahydrofolate Cyclo-Ligase (EC 6.3.3.2), encoded by gho:AL542_06820.